HOT1A3_2OrMore_gapfill_model_SEED_model (wosnat/HOT1A3-model): Lysine biosynthesis
Organism: an organism or community that the file does not name
12 reactions and 11 genes.
The model file names no subsystems; reactions are grouped by the subsystem or pathway that their identifiers have in BiGG, VMH, KEGG or MetaCyc, so a group may be only a fragment of its pathway.

1. rxn03012, EC 3.5.99.-
   L-2-Amino-6-oxopimelate => H2O + H+ + tetrahydrodipicolinate  (cytosol_0)
   Genes: unknown gene

2. Succinyl CoA 2 3 4 5 tetrahydropyridine 2 6 dicarboxylate N succinyltransferase, EC 2.3.1.117
   H2O + Succinyl-CoA + tetrahydrodipicolinate => CoA + N-Succinyl-L-2-amino-6-oxopimelate  (cytosol_0)
   Genes: ACZ81_RS04815

3. N Succinyl L 2 6 diaminoheptanedioate 2 oxoglutarate amino transferase, EC 2.6.1.17
   2-Oxoglutarate + N-Succinyl-L-2,6-diaminopimelate <=> L-Glutamate + N-Succinyl-L-2-amino-6-oxopimelate  (cytosol_0)
   Genes: ACZ81_RS01905

4. 2,3,4,5-Tetrahydrodipicolinate:NADP+ oxidoreductase, EC 1.3.1.26
   NADP + tetrahydrodipicolinate <=> NADPH + H+ + Dihydrodipicolinate  (cytosol_0)
   Genes: ACZ81_RS07080

5. 2,3,4,5-tetrahydrodipicolinate:NAD+ 4-oxidoreductase, EC 1.17.1.8
   H2O + NAD + tetrahydrodipicolinate <=> NADH + H+ + (2S,4S)-4-Hydroxy-2,3,4,5-tetrahydrodipicolinate  (cytosol_0)
   Genes: ACZ81_RS07080

6. L-aspartate-4-semialdehyde hydro-lyase [adding pyruvate and cyclizing; (2S,4S)-4-hydroxy-2,3,4,5-tetrahydrodipicolinate-forming], EC 4.3.3.7
   Pyruvate + L-Aspartate4-semialdehyde <=> H2O + H+ + (2S,4S)-4-Hydroxy-2,3,4,5-tetrahydrodipicolinate  (cytosol_0)
   Genes: ACZ81_RS10760 or ACZ81_RS00905

7. N-Succinyl-LL-2,6-diaminoheptanedioate amidohydrolase, EC 3.5.1.18
   H2O + N-Succinyl-L-2,6-diaminopimelate <=> Succinate + LL-2,6-Diaminopimelate  (cytosol_0)
   Genes: ACZ81_RS13310 or ACZ81_RS07465

8. LL-2,6-Diaminoheptanedioate 2-epimerase, EC 5.1.1.7
   LL-2,6-Diaminopimelate <=> meso-2,6-Diaminopimelate  (cytosol_0)
   Genes: ACZ81_RS00840

9. UDP N acetylmuramoyl L alanyl D glutamate L meso 2 6 diaminoheptanedioate gamma ligase ADP forming, EC 6.3.2.13
   ATP + meso-2,6-Diaminopimelate + UDP-N-acetylmuramoyl-L-alanyl-D-glutamate => ADP + Phosphate + H+ + UDP-N-acetylmuramoyl-L-alanyl-D-gamma-glutamyl-meso-2-6-diaminopimelate  (cytosol_0)
   Genes: ACZ81_RS14790

10. UDP N acetylmuramoyl L alanyl D glutamyl meso 2 6 diaminoheptanedioate D alanyl D alanine ligaseADP forming, EC 6.3.2.10, 6.3.2.15
   ATP + Ala-Ala + UDP-N-acetylmuramoyl-L-alanyl-D-gamma-glutamyl-meso-2-6-diaminopimelate => ADP + Phosphate + H+ + UDP-N-acetylmuramoyl-L-alanyl-D-glutamyl-6-carboxy-L-lysyl-D-alanyl- D-alanine  (cytosol_0)
   Genes: ACZ81_RS14785

11. UDP N acetylmuramoyl L alanyl D glutamyl meso 2 6 diaminoheptanedioate D alanyl D alanine ligaseADP forming
   ATP + Ala-Ala + UDP-N-acetylmuramoyl-L-alanyl-D-gamma-glutamyl-meso-2-6-diaminopimelate <=> ADP + Phosphate + H+ + UDP-N-acetylmuramoyl-L-Ala-D-gamma-Glu-6-carboxy-L-Lys-(D-Ala)2  (cytosol_0)
   Genes: ACZ81_RS14785

12. meso 2 6 diaminoheptanedioate carboxy lyase L lysine forming, EC 4.1.1.20
   H+ + meso-2,6-Diaminopimelate => CO2 + L-Lysine  (cytosol_0)
   Genes: ACZ81_RS00845